Phenylalanine metabolism in Niastella vici
Subsystem of 1703345.0 (lanl/friendlyNets), a genome-scale metabolic model of Niastella vici. It holds 8 reactions and 25 genes.
The model file names no subsystems; reactions are grouped by the subsystem or pathway that their identifiers have in BiGG, VMH, KEGG or MetaCyc, so a group may be only a fragment of its pathway.

1. 2-phenylacetamide amidohydrolase, EC 3.5.1.4
   2-Phenylacetamide + H2O + H+ ⇌ PACT + NH3  (cytosol)
   Genes: WP_173820240.1

2. acetaldehyde:NAD+ oxidoreductase (CoA-acetylating), EC 1.2.1.10
   NAD + CoA + Acetaldehyde ⇌ NADH + Acetyl-CoA + H+  (cytosol)
   Genes: WP_081155663.1 or WP_216823449.1 or WP_081155606.1 or WP_081144998.1 or WP_081149985.1 or WP_216823361.1

3. 2-Hydroxy-6-oxonona-2,4-diene-1,9-dioate succinylhydrolase, EC 3.7.1.-, 3.7.1.14
   2-Hydroxy-6-oxonona-2,4-diene-1,9-dioate + H2O → Oxopent-4-enoate + Succinate + H+  (cytosol)
   Genes: WP_081144746.1 or WP_081151605.1 or WP_245843719.1

4. 2-hydroxy-6-ketononotrienedioate hydrolase, EC 3.7.1.-, 3.7.1.14
   2-Hydroxy-6-ketononatrienedioate + H2O → H+ + Fumarate + Oxopent-4-enoate  (cytosol)
   Genes: WP_081144746.1 or WP_081151605.1 or WP_245843719.1

5. (S)-3-hydroxyacyl-CoA:NAD+ oxidoreductase, EC 1.1.1.157, 1.1.1.35
   (3S)-3-Hydroxyadipyl-CoA + NAD + 4 H+ ⇌ NADH + 3-Oxoadipyl-CoA  (cytosol)
   Genes: WP_081151316.1 or WP_081144705.1

6. L-Phenylalanine:2-oxoglutarate aminotransferase, EC 2.6.1.1, 2.6.1.5, 2.6.1.57
   2-Oxoglutarate + L-Phenylalanine ⇌ L-Glutamate + Phenylpyruvate  (cytosol)
   Genes: WP_081147849.1 or WP_081145596.1 or WP_081151868.1 or WP_081154888.1 or WP_081152537.1 or WP_081147849.1 or WP_081144917.1 or WP_081147865.1

7. Phenylpyruvate:oxygen oxidoreductase (hydroxylating,decarboxylating), EC 1.13.11.27
   Phenylpyruvate + O2 → 2-Hydroxyphenylacetate + CO2  (cytosol)
   Genes: WP_245843691.1

8. phenylacetyl-CoA:oxygen oxidoreductase (1,2-epoxidizing), EC 1.14.13.149
   Phenylacetyl-CoA + NADPH + O2 + H+ → 2-(1,2-Epoxy-1,2-dihydrophenyl)acetyl-CoA + H2O + NADP  (cytosol)
   Genes: WP_081145632.1 or WP_245843562.1 or WP_081148073.1 or WP_245843566.1 or WP_081148074.1